Faecalibacterium_cf (ChildrenGutMicrobialGEMs): Pyrimidine metabolism
Organism: an organism that the file does not name
44 reactions.

1. 2',3'-Cyclic CMP 3'-nucleotidohydrolase (rxn02762), EC 3.1.4.16
   H2O + 2',3'-Cyclic CMP => 3'-CMP  (cytosol)

2. ATP:CMP phosphotransferase (rxn01219), EC 2.7.4.14
   ATP + dCMP <=> ADP + dCDP  (cytosol)

3. UTP:ammonia ligase(ADP-forming) (rxn00410), EC 6.3.4.2
   ATP + NH3 + UTP <=> 2 H+ + ADP + Phosphate + CTP  (cytosol)

4. Ribonucleotide reductase: CTP (rxn05235), EC 1.17.4.2
   trdrd + CTP => H2O + trdox + dCTP  (cytosol)

5. TRDR (rxn05289), EC 1.6.4.5
   H+ + trdox + NADPH <=> trdrd + NADP  (cytosol)

6. Ribonucleotide reductase: UTP (rxn05236), EC 1.17.4.2
   trdrd + UTP => H2O + trdox + dUTP  (cytosol)

7. dUTP nucleotidohydrolase (rxn01519), EC 3.6.1.19
   H2O + dUTP => PPi + dUMP  (cytosol)

8. ATP:deoxyuridine 5'-phosphotransferase (rxn01518), EC 2.7.1.21
   ATP + Deoxyuridine <=> ADP + dUMP  (cytosol)

9. 5'-nucleotidase (dUMP) (rxn01521), EC 3.1.3.5
   H2O + dUMP => H+ + Phosphate + Deoxyuridine  (cytosol)

10. deoxyuridine:orthophosphate 2-deoxy-D-ribosyltransferase (rxn01799), EC 2.4.2.1
   H+ + Phosphate + Deoxyuridine <=> deoxyribose-1-phosphate + Uracil  (cytosol)

11. UMP:pyrophosphate phosphoribosyltransferase (rxn00711), EC 2.4.2.9
   PRPP + Uracil => PPi + UMP  (cytosol)

12. Uridine 5'-monophosphate phosphohydrolase (rxn00708), EC 3.1.3.5
   H2O + UMP => H+ + Phosphate + Uridine  (cytosol)

13. ITP:uridine 5'-phosphotransferase (rxn00715), EC 2.7.1.48
   Uridine + ITP <=> UMP + IDP  (cytosol)

14. ITP:cytidine 5'-phosphotransferase (rxn00707), EC 2.7.1.48
   Cytidine + ITP <=> CMP + IDP  (cytosol)

15. ATP:nucleoside-phosphate phosphotransferase (rxn00119), EC 2.7.4.-
   ATP + UMP <=> ADP + UDP  (cytosol)

16. ATP:uridine 5'-phosphotransferase (rxn00709), EC 2.7.1.48
   ATP + Uridine <=> ADP + UMP  (cytosol)

17. GTP:uridine 5'-phosphotransferase (rxn00713), EC 2.7.1.48
   GTP + Uridine <=> GDP + UMP  (cytosol)

18. Uridine:orthophosphate ribosyltransferase (rxn01366), EC 2.4.2.2
   H+ + Phosphate + Uridine <=> Ribose 1-phosphate + Uracil  (cytosol)

19. Uracil hydro-lyase (adding D-ribose 5-phosphate) (rxn00776), EC 4.2.1.70
   ribose-5-phosphate + Uracil => H2O + Pseudouridine 5'-phosphate  (cytosol)

20. Cytidine:orthophosphate alpha-D-ribosyltransferase (rxn01648), EC 2.4.2.2
   H+ + Phosphate + Cytidine <=> Ribose 1-phosphate + Cytosine  (cytosol)

21. ATP:dTMP phosphotransferase (rxn01517), EC 2.7.4.4
   ATP + dUMP <=> ADP + dUDP  (cytosol)

22. 5,10-methylenetetrahydrofolate,FADH2:dUMP C-methyltransferase (rxn04464), EC 2.1.1.148
   dUMP + 5-10-Methylenetetrahydrofolate + FADH2 => Tetrahydrofolate + FAD + dTMP  (cytosol)
   Genes: unknown gene

23. ATP:thymidine 5'-phosphotransferase (rxn01143), EC 2.7.1.21
   ATP + Thymidine <=> ADP + dTMP  (cytosol)

24. ATP:dTMP phosphotransferase (rxn01513), EC 2.7.4.12
   ATP + dTMP <=> ADP + dTDP  (cytosol)

25. Thymidylate 5'-phosphohydrolase (rxn01145), EC 3.1.3.35
   H2O + dTMP => H+ + Phosphate + Thymidine  (cytosol)

26. 2'-Deoxycytidine diphosphate:oxidized-thioredoxin 2'-oxidoreductase (rxn06076), EC 1.17.4.1
   trdrd + CDP => H2O + trdox + dCDP  (cytosol)

27. 2'-Deoxyuridine 5'-diphosphate:oxidized-thioredoxin (rxn06075), EC 1.17.4.1
   trdrd + UDP => H2O + trdox + dUDP  (cytosol)

28. (S)-Dihydroorotate:oxygen oxidoreductase (rxn01360), EC 1.3.3.1
   O2 + S-Dihydroorotate => H2O2 + Orotate  (cytosol)

29. Orotidine-5'-phosphate:pyrophosphate phosphoribosyltransferase (rxn01362), EC 2.4.2.10
   PRPP + Orotate => PPi + Orotidylic acid  (cytosol)

30. Orotidine-5'-phosphate carboxy-lyase (rxn00710), EC 4.1.1.23
   H+ + Orotidylic acid => CO2 + UMP  (cytosol)

31. Cytidine-5'-monophosphate phosphohydrolase (rxn00363), EC 3.1.3.5
   H2O + CMP => H+ + Phosphate + Cytidine  (cytosol)

32. GTP:cytidine 5'-phosphotransferase (rxn00369), EC 2.7.1.-
   Cytidine + GTP <=> CMP + GDP  (cytosol)

33. Cytidine aminohydrolase (rxn01368), EC 3.5.4.5
   H+ + H2O + Cytidine => NH3 + Uridine  (cytosol)

34. UTP:cytidine 5'-phosphotransferase (rxn00368), EC 2.7.1.48
   Cytidine + UTP <=> CMP + UDP  (cytosol)

35. ATP:cytidine 5'-phosphotransferase (rxn00365), EC 2.7.1.-
   ATP + Cytidine <=> ADP + CMP  (cytosol)

36. ATP:CMP phosphotransferase (rxn00364), EC 2.7.4.14
   ATP + CMP <=> ADP + CDP  (cytosol)

37. 2',3'-Cyclic UMP 3'-nucleotidohydrolase (rxn02522), EC 3.1.4.16
   H2O + 2',3'-Cyclic UMP => 3'-UMP  (cytosol)

38. 2'-Deoxycytidine 5'-monophosphate phosphohydrolase (rxn01218), EC 3.1.3.-
   H2O + dCMP => H+ + Phosphate + Deoxycytidine  (cytosol)

39. Deoxycytidine aminohydrolase (rxn01800), EC 3.5.4.14
   H+ + H2O + Deoxycytidine => NH3 + Deoxyuridine  (cytosol)

40. (S)-Dihydroorotate amidohydrolase (rxn01465), EC 3.5.2.3
   H2O + S-Dihydroorotate <=> H+ + N-Carbamoyl-L-aspartate  (cytosol)

41. Carbon-dioxide:L-glutamine amido-ligase (ADP-forming, (rxn00414), EC 6.3.5.5
   2 ATP + H2O + H2CO3 + L-Glutamine => H+ + 2 ADP + Phosphate + L-Glutamate + Carbamoylphosphate  (cytosol)

42. Carbamoyl-phosphate:L-aspartate carbamoyltransferase (rxn01018), EC 2.1.3.2
   L-Aspartate + Carbamoylphosphate => 2 H+ + Phosphate + N-Carbamoyl-L-aspartate  (cytosol)

43. dCMP aminohydrolase (rxn01217), EC 3.5.4.12
   H+ + H2O + dCMP => NH3 + dUMP  (cytosol)

44. UTP:ammonia ligase(ADP-forming) (rxn00412), EC 6.3.4.2
   ATP + H2O + L-Glutamine + UTP => 2 H+ + ADP + Phosphate + L-Glutamate + CTP  (cytosol)